Carbohydrate Metabolism in an organism or community that the file does not name
Subsystem of SRR9220742.asm1 (Gibbons-Lab/2021_microbiome_course_data), a genome-scale metabolic model of an organism or community that the file does not name. It holds 5 reactions and 2 genes.
The model file names no subsystems; reactions are grouped by the subsystem or pathway that their identifiers have in BiGG, VMH, KEGG or MetaCyc, so a group may be only a fragment of its pathway.

1. 6-phospho-beta-galactosidase
   H2O + Lactose-6-phosphate ⇌ D-Galactose 6-phosphate + Beta-D-Glucose  (cytosol)

2. Alpha-D-Glucose 1-epimerase
   D-Glucose ⇌ Beta-D-Glucose  (cytosol)

3. Arbutin 6-phosphate glucohydrolase
   Arbutin 6-phosphate + H2O → Beta D glucose 6 phosphate + Hydroquinone  (cytosol)
   Genes: k141_19_425

4. Ribokinase reversible
   ATP + D-Ribose → ADP + Alpha-D-Ribose 5-phosphate + H+  (cytosol)
   Genes: k141_7_30

5. Tagatose-6-phosphate kinase
   ATP + D-Tagatose 6-phosphate → ADP + D-Tagatose 1,6-biphosphate + H+  (cytosol)